GDP-L-fucose biosynthesis I (from GDP-D-mannose) in an organism or community that the file does not name
Subsystem of ecoli (jotech/gapseq), a genome-scale metabolic model of an organism or community that the file does not name. It holds 4 reactions and 2 genes.

reaction | equation | compartment | EC | gene rule | PMID
GDP-mannose 4,6-hydro-lyase (GDP-4-dehydro-6-deoxy-D-mannose-forming) | GDP-mannose → H2O + GDP-4-dehydro-D-rhamnose | cytosol | 4.2.1.47 | NP_416557.1 | -
GDP-L-fucose:NADP+ 4-oxidoreductase (3,5-epimerizing) | NADP + GDP-L-fucose ⇌ H+ + NADPH + GDP-4-dehydro-D-rhamnose | cytosol | 1.1.1.271 | NP_416556.1 | -
rxn04865 | GDP-4-dehydro-D-rhamnose ⇌ GDP-4-keto-6-L-deoxygalactose | cytosol | 1.1.1.271 | NP_416556.1 | -
rxn04866 | H+ + NADPH + GDP-4-keto-6-L-deoxygalactose ⇌ NADP + GDP-L-fucose | cytosol | 1.1.1.271 | NP_416556.1 | -

Genes: NP_416557.1, NP_416556.1